Nostoc-punctiforme (paromita98/RECONSTRUCTION-OF-GENOME-SCALE-METABOLIC-MODEL): gamma-resorcylate degradation II
Organism: Nostoc punctiforme
3 reactions and 3 genes.

1. 3-oxoadipate:NAD+ oxidoreductase (rxn02141_c0), EC 1.3.1.32
   H+ + NADH + Maleylacetate -> NAD + 3-Oxoadipate  (cytosol)
   Genes: NC_010628_1_1438454_1439893 or NC_010628_1_5750483_5749086 or NC_010628_1_6551377_6552798

2. 3-oxoadipate:NADP+ oxidoreductase (rxn02142_c0), EC 1.3.1.32
   H+ + NADPH + Maleylacetate -> NADP + 3-Oxoadipate  (cytosol)
   Genes: NC_010628_1_1438454_1439893 or NC_010628_1_5750483_5749086 or NC_010628_1_6551377_6552798

3. maleylacetate reductase (rxn16086_c0), EC 1.3.1.32
   H+ + NADH + 5-Methylmaleylacetate -> NAD + 2-Methyl-3-oxoadipate  (cytosol)
   Genes: NC_010628_1_1438454_1439893 or NC_010628_1_5750483_5749086 or NC_010628_1_6551377_6552798